v4.1.2 (Halion1/dFBA-Y.lipo): Histidine metabolism
Organism: Yarrowia lipolytica
20 reactions and 11 genes.

reaction | equation | compartment | EC | gene rule | PMID
aldehyde dehydrogenase (3-aminopropanal, NAD) | H2O + NAD + 3-aminopropanal -> beta-alanine + 2 H+ + NADH | cytoplasm | 1.2.1.3 | YALI0C03025g or YALI0D07942g or YALI0E00264g or YALI0F04444g | 12586697
aldehyde dehydrogenase (acetaldehyde, NADP) | acetaldehyde + H2O + NADP(+) -> acetate + 2 H+ + NADPH | cytoplasm | 1.2.1.4 | YALI0C03025g or YALI0D07942g or YALI0E00264g or YALI0F04444g | 15256563
aldehyde dehydrogenase (acetylaldehyde, NAD) | acetaldehyde + H2O + NAD -> acetate + 2 H+ + NADH | mitochondrion | 1.2.1.5 | YALI0C03025g or YALI0D07942g or YALI0E00264g or YALI0F04444g | 15256563
aldehyde dehydrogenase (acetylaldehyde, NADP) | acetaldehyde + H2O + NADP(+) -> acetate + 2 H+ + NADPH | mitochondrion | 1.2.1.5 | YALI0C03025g or YALI0D07942g or YALI0E00264g or YALI0F04444g | 15256563
aldehyde dehydrogenase (indole-3-acetaldehyde, NAD) | H2O + indol-3-ylacetaldehyde + NAD -> 2 H+ + indole-3-acetate + NADH | mitochondrion | 1.2.1.5 | YALI0C03025g or YALI0D07942g or YALI0E00264g or YALI0F04444g | -
aldehyde dehydrogenase (indole-3-acetaldehyde, NADP) | H2O + indol-3-ylacetaldehyde + NADP(+) -> 2 H+ + indole-3-acetate + NADPH | cytoplasm | 1.2.1.4 | YALI0C03025g or YALI0D07942g or YALI0E00264g or YALI0F04444g | -
aldehyde dehydrogenase (indole-3-acetaldehyde, NADP) | H2O + indol-3-ylacetaldehyde + NADP(+) -> 2 H+ + indole-3-acetate + NADPH | mitochondrion | 1.2.1.5 | YALI0C03025g or YALI0D07942g or YALI0E00264g or YALI0F04444g | 9675847
aldehyde dehydrogenase (phenylacetaldehyde, NAD) | H2O + NAD + phenylacetaldehyde -> 2 H+ + NADH + phenylacetic acid | cytoplasm | 1.2.1.3 | YALI0C03025g or YALI0D07942g or YALI0E00264g or YALI0F04444g | 8801420
Aminobutyraldehyde dehydrogenase | 4-aminobutanal + H2O + NAD -> gamma-aminobutyrate + 2 H+ + NADH | mitochondrion | 1.2.1.5 | YALI0C03025g or YALI0D07942g or YALI0E00264g or YALI0F04444g | -
ATP phosphoribosyltransferase | ATP + PRPP -> diphosphate + 5-phosphoribosyl-ATP | cytoplasm | 2.4.2.17 | YALI0C05170g | -
phosphoribosyl-ATP pyrophosphatase | H2O + 5-phosphoribosyl-ATP -> diphosphate + H+ + 1-(5-phosphoribosyl)-5'-AMP | cytoplasm | 1.1.1.23, 3.5.4.19, 3.6.1.31 | YALI0A15950g | -
phosphoribosyl-AMP cyclohydrolase | H2O + 1-(5-phosphoribosyl)-5'-AMP -> 1-(5-phospho-D-ribosyl)-5-[(5-phospho-D-ribosylamino)methylideneamino]imidazole-4-carboxamide | cytoplasm | 1.1.1.23, 3.5.4.19, 3.6.1.31 | YALI0A15950g | 7049842
1-(5-phosphoribosyl)-5-[(5-phosphoribosylamino)methylideneamino)imidazole-4-carboxamide isomerase | 1-(5-phospho-D-ribosyl)-5-[(5-phospho-D-ribosylamino)methylideneamino]imidazole-4-carboxamide -> 5-[(5-phospho-1-deoxy-D-ribulos-1-ylamino)methylideneamino]-1-(5-phospho-D-ribosyl)imidazole-4-carboxamide | cytoplasm | 5.3.1.16 | YALI0F05192g | -
Imidazole-glycerol-3-phosphate synthase | 5-[(5-phospho-1-deoxy-D-ribulos-1-ylamino)methylideneamino]-1-(5-phospho-D-ribosyl)imidazole-4-carboxamide + L-glutamine -> AICAR + D-erythro-1-(imidazol-4-yl)glycerol 3-phosphate + H+ + L-glutamate | cytoplasm | 2.4.2.-, 4.1.3.- | YALI0C07128g | -
imidazoleglycerol-phosphate dehydratase | D-erythro-1-(imidazol-4-yl)glycerol 3-phosphate -> 3-(imidazol-4-yl)-2-oxopropyl dihydrogen phosphate + H2O | cytoplasm | 4.2.1.19 | YALI0E33957g | -
histidinol-phosphate transaminase | 3-(imidazol-4-yl)-2-oxopropyl dihydrogen phosphate + L-glutamate -> 2-oxoglutarate + L-histidinol phosphate | cytoplasm | 2.6.1.9 | YALI0E01254g | -
histidinol-phosphatase | H2O + L-histidinol phosphate -> phosphate + L-histidinol | cytoplasm | 3.1.3.15 | YALI0E05049g | -
histidinol dehydrogenase | H2O + 2 NAD + L-histidinol -> 3 H+ + L-histidine + 2 NADH | cytoplasm | 1.1.1.23, 3.5.4.19, 3.6.1.31 | YALI0A15950g | -
acetaldehyde dehydrogenase | acetaldehyde + H2O + NAD -> acetate + H+ + NADH | cytoplasm | 1.2.1.3 | YALI0C03025g or YALI0D07942g or YALI0E00264g or YALI0F04444g | -
raffinose invertase | raffinose -> D-fructose + melibiose | extracellular | 5.3.1.16 | YALI0F05192g | 4967422